One subsystem of AGORA2 Streptococcus pneumoniae 3063 00, a genome-scale metabolic model of Streptococcus pneumoniae 3063 00, version 2.01: 5 reactions and 3 genes.

1. Chloramphenicol Microbiota nitroreduction
   Chloramphenicol + H+ + NADPH <-> H2O + NADP+ + Nitrosochloramphenicol  (cytosol)
   Genes: 760876.3.613.peg

2. Clonazepam Microbiota nitroreduction
   Clonazepam + 3 H+ + 3 NADPH <-> 7-Aminoclonazepam + 2 H2O + 3 NADP+  (cytosol)
   Genes: 760876.3.613.peg

3. Cytidine Deaminase (Gemcitabine)
   Gemcitabine + H2O + H+ -> 2,2-Difluorodeoxyuridine + Ammonium  (cytosol)
   Genes: 760876.3.823.peg

4. B-Galactosidase (Lactulose), Extracellular
   H2O + Lactulose -> D-Fructose + D-Galactose  (extracellular space)
   Genes: 760876.3.636_8.peg

5. Nitrazepam Microbiota nitroreduction
   3 H+ + 3 NADPH + Nitrazepam, Benzalin, Neozepam <-> 7-Amino Nitrozepam + 2 H2O + 3 NADP+  (cytosol)
   Genes: 760876.3.613.peg

Genes: 760876.3.613.peg, 760876.3.823.peg, 760876.3.636_8.peg

Subsystem: Drug metabolism